One subsystem of reduced_model_S16 (LewisLabUCSD/iCHO3K), a genome-scale metabolic model of an organism or community that the file does not name: 35 reactions and 33 genes.

- h2o + Uridine 5'-triphosphate => H+ + diphosphate + ump c9h11n2o9p in the extracellular space. Nucleoside triphosphate pyrophosphorylase (utp) (EC 3.6.1.8, 3.6.1.9), encoded by Itpa.
- h2o + 2-deoxy-d-ribose 1-phosphate => phosphate + deoxyribose c5h10o4 in the cytosol. 2-deoxy-D-ribose 1-phosphate phosphorylase, no gene assigned.
- 2 atp c10h12n5o13p3 + h2o + l-glutamine + bicarbonate => 2 H+ + l-glutamate(1-) + phosphate + 2 adp c10h12n5o10p2 + carbamoyl phosphate in the cytosol. carbamoyl-phosphate synthase (glutamine-hydrolysing) (EC 6.3.5.5), encoded by Cad.
- l-aspartate(1-) + carbamoyl phosphate <=> H+ + phosphate + n-carbamoyl-l-aspartate in the cytosol. aspartate carbamoyltransferase (reversible), encoded by Cad.
- h2o + (s)-dihydroorotate; (s)-4,5-dihydroorotate <=> H+ + n-carbamoyl-l-aspartate in the cytosol. dihydroorotase (EC 3.5.2.3), encoded by Cad.
- H+ + h2o + cytosine => ammonium + uracil in the cytosol. Cytosine deaminase (EC 3.5.4.1), no gene assigned.
- NADP+ + 5,6-dihydrouracil <=> H+ + NADPH + uracil in the cytosol. Dihydrouracil Dehydrogenase (NADP) (EC 1.3.1.2), encoded by Dpyd.
- 5-phospho-alpha-d-ribose 1-diphosphate + uracil => diphosphate + ump c9h11n2o9p in the cytosol. Uracil Phosphoribosyltransferase, encoded by Uprt.
- h2o + ump c9h11n2o9p => phosphate + uridine in the cytosol. 5'-nucleotidase (UMP) (EC 3.1.3.5), encoded by Nt5c3a or Nt5c or Nt5c2.
- atp c10h12n5o13p3 + uridine => H+ + adp c10h12n5o10p2 + ump c9h11n2o9p in the cytosol. uridine kinase (ATP:Uridine) (EC 2.7.1.213, 2.7.1.48), encoded by Uck1 or Uck2 or Uckl1.
- gtp c10h12n5o14p3 + uridine => H+ + gdp c10h12n5o11p2 + ump c9h11n2o9p in the cytosol. Uridine Kinase (EC 2.7.1.48), encoded by Uck1 or Uck2 or Uckl1.
- atp c10h12n5o13p3 + h2o + l-glutamine + Uridine 5'-triphosphate => 2 H+ + l-glutamate(1-) + phosphate + adp c10h12n5o10p2 + ctp c9h12n3o14p3 in the cytosol. CTP synthase (glutamine) (EC 6.3.4.2), encoded by Ctps2 or Ctps1.
- ubiquinone-10 [mitochondrion] + (s)-dihydroorotate; (s)-4,5-dihydroorotate [cytosol] => ubiquinol-10 [mitochondrion] + orotate c5h3n2o4 [cytosol]. dihydoorotic acid dehydrogenase (quinone10), encoded by Dhodh.
- diphosphate + orotidine 5'-phosphate <=> 5-phospho-alpha-d-ribose 1-diphosphate + orotate c5h3n2o4 in the cytosol. orotate phosphoribosyltransferase (EC 2.4.2.10), encoded by Umps.
- h2o + 5,6-dihydrouracil => H+ + n-carbamoyl-beta-alanine in the cytosol. dihydropyrimidinase (5,6-dihydrouracil) (EC 3.5.2.2), encoded by Dpys or Dpysl3 or Dpysl2.
- 2 H+ + h2o + n-carbamoyl-beta-alanine => ammonium + co2 + beta-alanine in the cytosol. b-ureidopropionase (EC 3.5.1.6), encoded by Upb1.
- h2o + 5,6-dihydrothymine => H+ + 3-ureidoisobutyrate in the cytosol. dihydropyrimidinase (dihydrothymine) (EC 3.5.2.2), encoded by Dpys.
- 2 H+ + h2o + 3-ureidoisobutyrate => ammonium + co2 + d-3-amino-isobutanoate in the cytosol. beta-ureidopropionase (D-3-amino-isobutanoate forming), encoded by Upb1.
- atp c10h12n5o13p3 + dtmp c10h13n2o8p => adp c10h12n5o10p2 + dtdp c10h13n2o11p2 in the mitochondrion. dTMP kinase in mitochondria (EC 2.7.4.12, 2.7.4.13, 2.7.4.9), encoded by Dtymk.
- NADP+ + 5,6-dihydrothymine <=> H+ + NADPH + thymine c5h6n2o2 in the cytosol. dihydrouracil dehydrogenase (NADP) (EC 1.3.1.2), encoded by Dpyd.
- h2o + dump c9h11n2o8p => phosphate + deoxyuridine in the cytosol. 5'-nucleotidase (dUMP) (EC 3.1.3.5, 3.1.3.89), encoded by Nt5c3a or Nt5c3b or Nt5c or Nt5c2.
- h2o + ump c9h11n2o9p => phosphate + uridine in the lysosome. 5'-nucleotidase (UMP), lysosome (EC 3.1.3.5), encoded by Acp2 or Acp3 or Acp6 or Acp5.
- h2o + DCMP => phosphate + 2'-deoxycytidine in the lysosome. 5'-nucleotidase (dCMP), lysosomal (EC 3.1.3.5, 3.1.3.89), encoded by Acp2 or Acp3 or Acp6 or Acp5.
- h2o + cmp c9h12n3o8p => phosphate + cytidine in the cytosol. 5'-nucleotidase (CMP) (EC 3.1.3.5, 3.1.3.91), encoded by Nt5c3a or Nt5c2 or Nt5c1a or Nt5c or Nt5e or Nt5c1b.
- h2o + dtmp c10h13n2o8p => phosphate + thymidine c10h14n2o5 in the cytosol. 5'-nucleotidase (dTMP) (EC 3.1.3.35, 3.1.3.5, 3.1.3.89), encoded by Nt5c3a or Nt5c or Nt5c2 or Nt5c1a or Nt5e or Nt5c1b.
- h2o + dtmp c10h13n2o8p => phosphate + thymidine c10h14n2o5 in the lysosome. 5'-nucleotidase (dTMP), lysosomal (EC 3.1.3.35, 3.1.3.5, 3.1.3.89), encoded by Acp2 or Acp3 or Acp6 or Acp5.
- H+ + orotidine 5'-phosphate => co2 + ump c9h11n2o9p in the cytosol. orotidine-5'-phosphate decarboxylase (EC 4.1.1.23), encoded by Umps.
- h2o + dgtp c10h12n5o13p3 <=> H+ + diphosphate + dgmp c10h12n5o7p in the extracellular space. 2-Deoxyguanosine 5-triphosphate pyrophosphohydrolase Purine metabolism EC:3.6.1.19 (EC 3.6.1.-, 3.6.1.9), encoded by Itpa.
- 2-oxoglutarate + d-3-amino-isobutanoate <=> l-glutamate(1-) + 2-methyl-3-oxopropanoate in the mitochondrion. (R)-3-Amino-2-methylpropanoate:2-oxoglutarate aminotransferase EC:2.6.1.22, encoded by Abat.
- datp c10h12n5o12p3 + DTMP <=> dtdp c10h13n2o11p2 + dadp c10h12n5o9p2 in the nucleus. RE0452, no gene assigned.
- datp c10h12n5o12p3 + dtdp c10h13n2o11p2 <=> dttp c10h13n2o14p3 + dadp c10h12n5o9p2 in the nucleus. RE0453, encoded by LOC100765914 or LOC100765627.
- dgtp c10h12n5o13p3 + deoxyuridine => H+ + dgdp c10h12n5o10p2 + dump c9h11n2o8p in the mitochondrion. RE1530, encoded by Tk2.
- H+ + phosphoenolpyruvate + dtdp c10h13n2o11p2 => pyruvate + dttp c10h13n2o14p3 in the cytosol. RE2954, encoded by Pkm.
- atp c10h12n5o13p3 + deoxycytidine => H+ + adp c10h12n5o10p2 + dcmp c9h12n3o7p in the cytosol. ATP:deoxycitidine 5-phosphotransferase Pyrimidine metabolism EC:2.7.1.74, encoded by Tk2.
- h2o + dcmp c9h12n3o7p => phosphate + deoxycytidine in the cytosol. 5'-nucleotidase (dCMP) (EC 3.1.3.5, 3.1.3.89), encoded by Nt5c1b or Nt5c or Guca1a or Nt5c1a or Nt5c3a or Nt5e.

Genes: Itpa, Cad, Upb1, Ctps2, Ctps1, Tk2, Dhodh, Dpys, Dpysl3, Dpysl2, Dtymk, Dpyd, Uprt, Nt5c3a, Nt5c3b, Nt5c, Nt5c2, Acp2, Acp3, Acp6, Acp5, Nt5c1b, Guca1a, Nt5c1a, Nt5e, Umps, Abat, LOC100765914, LOC100765627, Pkm, Uck1, Uck2, Uckl1

Subsystem: PYRIMIDINE METABOLISM